Vitamins and Cofactor Biosynthesis in Streptomyces coelicolor A3(2)
Subsystem of Sco-GEM (hongzhonglu/AlphaGEM), a genome-scale metabolic model of Streptomyces coelicolor A3(2). It holds 11 reactions and 7 genes.
The model file names no subsystems; reactions are grouped by the subsystem or pathway that their identifiers have in BiGG, VMH, KEGG or MetaCyc, so a group may be only a fragment of its pathway.

- adenosyl-cobyric acid + 1-Aminopropan-2-ol + ATP → Adenosyl cobinamide + ADP + H+ + Phosphate in the cytoplasm. adenosylcobinamide-phosphate synthase (EC 6.3.1.10), encoded by cobD [SCO1847].
- adenosyl-cobyric acid + D-1-Aminopropan-2-ol O-phosphate + ATP → Adenosyl cobinamide phosphate + ADP + H+ + Phosphate in the cytoplasm. adenosylcobinamide-phosphate synthase (EC 6.3.1.10), encoded by cobD [SCO1847].
- cobalt-precorrin 8 ⇌ Cobyrinic acid in the cytoplasm. cobalt-precorrin-8X methylmutase (EC 5.4.99.60), encoded by cobH [SCO3282].
- 2 ATP + Cobyrinic acid + 2 L-Glutamine + H2O → 2 ADP + Cob(II)yrinate a,c diamide + 2 L-Glutamate + H+ + Diphosphate in the cytoplasm. Cob(II)yrinate a,c-diamide synthase (glutamine-hydrolysing) (EC 6.3.5.11), encoded by cobB [SCO1852].
- 2 Cob(II)yrinate a,c diamide + NADH → 2 Cob(I)yrinate a,c diamide + H+ + NAD+ in the cytoplasm. cob(II)yrinic acid a,c-diamide reductase, no gene assigned.
- Cyclic de-hypoxanthine futalosine → 1,4-Dihydroxy-6-naphthoate + D-Glyceraldehyde in the cytoplasm. 1,4-dihydroxy-6-naphthoate synthase, encoded by mqnD [SCO4326].
- futalosine + H2O → de-Hypoxanthine futalosine + Hypoxanthine in the cytoplasm. futalosine hydrolase (EC 3.2.2.26), encoded by mqnB [SCO4327].
- 4-Amino-5-hydroxymethyl-2-methylpyrimidine + CTP → 4-Amino-2-methyl-5-phosphomethylpyrimidine + CDP + H+ in the cytoplasm. hydroxymethylpyrimidine kinase (CTP) (EC 2.7.1.49), encoded by thiD [SCO5563].
- 4-Amino-5-hydroxymethyl-2-methylpyrimidine + UTP → 4-Amino-2-methyl-5-phosphomethylpyrimidine + H+ + UDP in the cytoplasm. hydroxymethylpyrimidine kinase (UTP) (EC 2.7.1.49), encoded by thiD [SCO5563].
- 4-Amino-5-hydroxymethyl-2-methylpyrimidine + GTP → 4-Amino-2-methyl-5-phosphomethylpyrimidine + GDP + H+ in the cytoplasm. hydroxymethylpyrimidine kinase (GTP) (EC 2.7.1.49), encoded by thiD [SCO5563].
- Co2+ + dihydrosirohydrochlorin → cobalt-precorrin 2 + 3 H+ in the cytoplasm. sirohydrochlorin cobaltochelatase (EC 4.99.1.3), encoded by SCO1858.